One subsystem of iNF517 (Lactobacillus_reuteri_MM41A_GEM), a genome-scale metabolic model of Lactococcus cremoris subsp. cremoris MG1363: 42 reactions and 42 genes.
The model file names no subsystems; reactions are grouped by the subsystem or pathway that their identifiers have in BiGG, VMH, KEGG or MetaCyc, so a group may be only a fragment of its pathway.

1. 4-amino-4-deoxychorismate synthase, EC 2.6.1.85
   Chorismate + L-Glutamine → 4-amino-4-deoxychorismate + L-Glutamate  (cytosol)
   Genes: LLMG_RS05855 and LLMG_RS05860

2. 4-aminobenzoate synthase, EC 4.1.3.38
   4-amino-4-deoxychorismate → 4-Aminobenzoate + H+ + Pyruvate  (cytosol)
   Genes: LLMG_RS05855 and LLMG_RS05860

3. 1-deoxy-D-xylulose 5-phosphate synthase, EC 2.2.1.7
   Glyceraldehyde 3-phosphate + H+ + Pyruvate → CO2 + 1-deoxy-D-xylulose 5-phosphate  (cytosol)
   Genes: LLMG_RS03870

4. Dihydrofolate synthase, EC 6.3.2.12, 6.3.2.17
   ATP + Dihydropteroate + L-Glutamate → ADP + 7,8-Dihydrofolate + H+ + Phosphate  (cytosol)
   Genes: LLMG_RS06760

5. Dihydrofolate reductase, EC 1.5.1.3
   7,8-Dihydrofolate + H+ + NADPH ⇌ NADP+ + 5,6,7,8-Tetrahydrofolate  (cytosol)
   Genes: LLMG_RS06800

6. O-Phospho-4-hydroxy-L-threonine:2-oxoglutarate aminotransferase, EC 2.6.1.52
   L-Glutamate + 2-Oxo-3-hydroxy-4-phosphobutanoate ⇌ 2-Oxoglutarate + O-Phospho-4-hydroxy-L-threonine  (cytosol)
   Genes: LLMG_RS02940

7. Glutamyl-tRNA synthetase, EC 6.1.1.-, 6.1.1.17, 6.1.1.24
   ATP + L-Glutamate + TRNA (Glu) → AMP + L-Glutamyl-tRNA(Glu) + H+ + Diphosphate  (cytosol)
   Genes: MBLCLPDI_01336

8. S-adenosylmethione:2-demethylmenaquinone methyltransferase
   2-Demethylmenaquinone 8 + S-Adenosyl-L-methionine → S-Adenosyl-L-homocysteine + H+ + Menaquinone 8  (cytosol)
   Genes: LLMG_RS03890

9. 5-amino-6-(5-phosphoribosylamino)uracil reductase, EC 1.1.1.193
   5-Amino-6-(5'-phosphoribosylamino)uracil + H+ + NADPH → 5-Amino-6-(5'-phosphoribitylamino)uracil + NADP+  (cytosol)
   Genes: LLMG_RS07710

10. Coproporphyrinogen oxidase (O2 required), EC 1.3.3.3
   Coproporphyrinogen III + 2 H+ + O2 → 2 CO2 + 2 H2O + Protoporphyrinogen IX  (cytosol)
   Genes: LLMG_RS07160

11. 3,4-Dihydroxy-2-butanone-4-phosphate synthase, EC 4.1.99.12
   D-Ribulose 5-phosphate → 3,4-dihydroxy-2-butanone 4-phosphate + Formate + H+  (cytosol)
   Genes: LLMG_RS07700

12. Riboflavin synthase, EC 2.5.1.78, 2.5.1.9
   4-(1-D-Ribitylamino)-5-aminouracil + 3,4-dihydroxy-2-butanone 4-phosphate → 6,7-Dimethyl-8-(1-D-ribityl)lumazine + 2 H2O + Phosphate  (cytosol)
   Genes: LLMG_RS07705

13. Riboflavin synthase, EC 2.5.1.9
   2 6,7-Dimethyl-8-(1-D-ribityl)lumazine → 4-(1-D-Ribitylamino)-5-aminouracil + Riboflavin  (cytosol)
   Genes: LLMG_RS07695

14. Riboflavin kinase, EC 2.7.1.26
   ATP + Riboflavin → ADP + FMN + H+  (cytosol)
   Genes: LLMG_RS07215

15. FMN adenylyltransferase, EC 2.7.7.2
   ATP + FMN + H+ → FAD + Diphosphate  (cytosol)
   Genes: LLMG_RS07215

16. flavin reductase, EC 1.5.1.30, 1.5.1.41
   H+ + NADPH + Riboflavin → NADP+ + Reduced riboflavin  (cytosol)
   Genes: MBLCLPDI_01718

17. 2-dehydropantoate 2-reductase, EC 1.1.1.169
   2-Dehydropantoate + H+ + NADPH → NADP+ + (R)-Pantoate  (cytosol)
   Genes: (LLMG_RS06475 or LLMG_RS05745) or (LLMG_RS05745)

18. Glutathione oxidoreductase, EC 1.8.1.7
   Oxidized glutathione + H+ + NADPH → 2 Reduced glutathione + NADP+  (cytosol)
   Genes: LLMG_RS08560 Closed in the default model.

19. GTP cyclohydrolase I, EC 3.5.4.16
   GTP + H2O → 2-Amino-4-hydroxy-6-(erythro-1,2,3-trihydroxypropyl)dihydropteridine triphosphate + Formate + H+  (cytosol)
   Genes: LLMG_RS06775

20. GTP diphosphokinase, EC 2.7.6.5
   ATP + GTP → AMP + Guanosine 3'-diphosphate 5'-triphosphate + H+  (cytosol)
   Genes: LLMG_RS01960 or LLMG_RS00605

21. Hydroxyethylthiazole kinase, EC 2.7.1.50
   4-Methyl-5-(2-hydroxyethyl)-thiazole + ATP → 4-Methyl-5-(2-phosphoethyl)-thiazole + ADP + H+  (cytosol)
   Genes: LLMG_RS06145

22. Thiamine-phosphate diphosphorylase, EC 2.5.1.3
   2-Methyl-4-amino-5-hydroxymethylpyrimidine diphosphate + 4-Methyl-5-(2-phosphoethyl)-thiazole + H+ → Diphosphate + Thiamin monophosphate  (cytosol)
   Genes: LLMG_RS06155

23. Thiamine-phosphate kinase, EC 2.7.4.16
   ATP + Thiamin monophosphate ⇌ ADP + Thiamine diphosphate  (cytosol)

24. Hydroxymethylpyrimidine kinase (ATP), EC 2.7.1.49
   4-Amino-5-hydroxymethyl-2-methylpyrimidine + ATP → 4-Amino-2-methyl-5-phosphomethylpyrimidine + ADP + H+  (cytosol)
   Genes: LLMG_RS02355 or LLMG_RS06150

25. Phosphomethylpyrimidine kinase, EC 2.7.4.7
   4-Amino-2-methyl-5-phosphomethylpyrimidine + ATP → 2-Methyl-4-amino-5-hydroxymethylpyrimidine diphosphate + ADP  (cytosol)
   Genes: LLMG_RS02355 or LLMG_RS06150

26. Isochorismate synthase, EC 5.4.4.2
   Chorismate ⇌ Isochorismate  (cytosol)
   Genes: LLMG_RS09155

27. Isopentenyl-diphosphate D-isomerase, EC 5.3.3.2
   Isopentenyl diphosphate ⇌ Dimethylallyl diphosphate  (cytosol)
   Genes: LLMG_RS02185

28. Dimethylallyltranstransferase, EC 2.5.1.1
   Dimethylallyl diphosphate + Isopentenyl diphosphate → Geranyl diphosphate + Diphosphate  (cytosol)
   Genes: LLMG_RS08500

29. Geranyltranstransferase, EC 2.5.1.10
   Geranyl diphosphate + Isopentenyl diphosphate → Farnesyl diphosphate + Diphosphate  (cytosol)
   Genes: LLMG_RS08500

30. Undecaprenyl diphosphate synthase, EC 2.5.1.-, 2.5.1.31
   Farnesyl diphosphate + 8 Isopentenyl diphosphate → 8 Diphosphate + Undecaprenyl diphosphate  (cytosol)
   Genes: LLMG_RS05635 and LLMG_RS12110

31. NAD kinase, EC 2.7.1.23
   ATP + NAD+ → ADP + H+ + NADP+  (cytosol)
   Genes: LLMG_RS01965

32. NAD nucleosidase, EC 3.2.2.5, 3.2.2.6, 3.5.1.-
   H2O + NAD+ → ADPribose + H+ + Nicotinamide  (cytosol)

33. Nicotinamidase, EC 3.5.1.19
   H2O + Nicotinamide ⇌ Nicotinate + Ammonium  (cytosol)
   Genes: LLMG_RS01445

34. NAD synthase (nh3), EC 6.3.1.5, 6.3.5.1
   ATP + Deamino-NAD+ + Ammonium → AMP + H+ + NAD+ + Diphosphate  (cytosol)
   Genes: LLMG_RS07415

35. Nicotinamide-nucleotide adenylyltransferase, EC 2.7.7.1, 2.7.7.18
   ATP + H+ + NMN → NAD+ + Diphosphate  (cytosol)
   Genes: LLMG_RS01240 or LLMG_RS07435

36. Pantothenate kinase, EC 2.7.1.33
   ATP + (R)-Pantothenate → D-4'-Phosphopantothenate + ADP + H+  (cytosol)
   Genes: LLMG_RS05370

37. Phosphopantothenoylcysteine decarboxylase, EC 4.1.1.36
   N-((R)-4-Phosphopantothenoyl)-L-cysteine + H+ → CO2 + Pantetheine 4'-phosphate  (cytosol)
   Genes: LLMG_RS02840

38. Pantetheine-phosphate adenylyltransferase, EC 2.7.7.3
   ATP + H+ + Pantetheine 4'-phosphate ⇌ Dephospho-CoA + Diphosphate  (cytosol)
   Genes: LLMG_RS12260

39. Dephospho-CoA kinase, EC 2.7.1.24
   ATP + Dephospho-CoA → ADP + CoA + H+  (cytosol)
   Genes: LLMG_RS03290

40. O-succinylbenzoate-CoA synthase, EC 4.2.1.-, 4.2.1.113
   2-Succinyl-6-hydroxy-2,4-cyclohexadiene-1-carboxylate → H2O + O-Succinylbenzoate  (cytosol)
   Genes: LLMG_RS09180

41. O-succinylbenzoate-CoA ligase, EC 6.2.1.26
   ATP + CoA + O-Succinylbenzoate → AMP + Diphosphate + O-Succinylbenzoyl-CoA  (cytosol)
   Genes: LLMG_RS09175

42. Naphthoate synthase, EC 4.1.3.36
   O-Succinylbenzoyl-CoA → CoA + 1,4-Dihydroxy-2-naphthoate  (cytosol)
   Genes: LLMG_RS09170

Genes: LLMG_RS05855, LLMG_RS05860, LLMG_RS03890, LLMG_RS07710, LLMG_RS07160, LLMG_RS07700, LLMG_RS06800, LLMG_RS06760, LLMG_RS08500, LLMG_RS03290, LLMG_RS06475, LLMG_RS05745, LLMG_RS03870, LLMG_RS07215, LLMG_RS08560, LLMG_RS06775, LLMG_RS01960, LLMG_RS00605, LLMG_RS06145, LLMG_RS02355, LLMG_RS06150, LLMG_RS09155, LLMG_RS02185, LLMG_RS01965, LLMG_RS07415, LLMG_RS01240, LLMG_RS07435, LLMG_RS01445, LLMG_RS09170, LLMG_RS02940, LLMG_RS05370, LLMG_RS02840, LLMG_RS12260, LLMG_RS07705, LLMG_RS07695, LLMG_RS09175, LLMG_RS09180, LLMG_RS06155, LLMG_RS05635, LLMG_RS12110, MBLCLPDI_01718, MBLCLPDI_01336

Subsystem: Cofactor and Prosthetic Group Biosynthesis